De Novo Triacylglycerol Biosynthesis TG(18:0/18:3(9Z,12Z,15Z)/20:4(8Z,11Z,14Z,17Z)) (SMP0089933, PW090953)

Organism: Rattus norvegicus
Category: Metabolite Pathway / Metabolic
Propagated by homology from SMP0018739

Description:
A triglyceride (TG, triacylglycerol, TAG, or triacylglyceride) is an ester derived from glycerol and three fatty acids. Triglycerides are the main constituents of body fat in humans and other animals, as well as vegetable fat. They are also present in the blood to enable the bidirectional transference of adipose fat and blood glucose from the liver, and are a major component of human skin oils (Wikipedia). De novo biosynthesis of triglycerides is also known as the phosphatidic acid pathway, and it is mainly associated with the liver and adipose tissue. All membrane-localized enzymes are coloured dark green in the image. First, dihydroxyacetone phosphate (or glycerone phosphate) from glycolysis is used by the cytosolic enzyme glycerol-3-phosphate dehydrogenase [NAD(+)] to synthesize sn-glycerol 3-phosphate. Second, the mitochondrial outer membrane enzyme glycerol-3-phosphate acyltransferase esterifies an acyl-group to the sn-1 position of sn-glycerol 3-phosphate to form 1-acyl-sn-glycerol 3-phosphate (lysophosphatidic acid or LPA). The next three steps are localized to the endoplasmic reticulum membrane. The enzyme 1-acyl-sn-glycerol-3-phosphate acyltransferase converts LPA into phosphatidic acid (1,2-diacyl-sn-glycerol 3-phosphate) by esterifying an acyl-group to the sn-2 position of the glycerol backbone. Next, magnesium-dependent phosphatidate phosphatase catalyzes the conversion of phosphatidic acid into diacylglycerol. Last, the enzyme diacylglycerol O-acyltransferase synthesizes triacylglycerol from diacylglycerol and a fatty acyl-CoA.

Proteins:
Glycerol-3-phosphate dehydrogenase [NAD(+)] (Gpd1l, D3ZAP9); Glycerol-3-phosphate acyltransferase 2, mitochondrial (Gpat2, D3ZI76); 1-acylglycerol-3-phosphate O-acyltransferase 1; Lipin 2; Diacylglycerol O-acyltransferase 1 (Dgat1, Q9ERM3)

Metabolites:
Coenzyme A; DG(18:0/18:3(9Z,12Z,15Z)/0:0); Dihydroxyacetone phosphate; Eicosatetraenoyl-CoA; Glycerol 3-phosphate; Hydrogen Ion; LPA(18:0/0:0); NAD; NADH; PA(18:0/18:3(9Z,12Z,15Z)); Phosphate; Stearoyl-CoA; TG(18:0/18:3(9Z,12Z,15Z)/20:4(8Z,11Z,14Z,17Z)); Water; alpha-Linolenoyl-CoA

Reactions:
1. NADH + Dihydroxyacetone phosphate + Hydrogen Ion => NAD + Glycerol 3-phosphate; catalysed by Glycerol-3-phosphate dehydrogenase [NAD(+)], cytoplasmic (Gpd1l)
2. Stearoyl-CoA + Glycerol 3-phosphate => Coenzyme A + LPA(18:0/0:0); catalysed by Glycerol-3-phosphate acyltransferase 2, mitochondrial (Gpat2)
3. Transport: LPA(18:0/0:0) [Mitochondrial Outer Membrane] => LPA(18:0/0:0) [Endoplasmic Reticulum Membrane]
4. LPA(18:0/0:0) + alpha-Linolenoyl-CoA => Coenzyme A + PA(18:0/18:3(9Z,12Z,15Z)); catalysed by 1-acylglycerol-3-phosphate O-acyltransferase 1
5. PA(18:0/18:3(9Z,12Z,15Z)) + Water => DG(18:0/18:3(9Z,12Z,15Z)/0:0) + Phosphate; catalysed by Lipin 2
6. DG(18:0/18:3(9Z,12Z,15Z)/0:0) + Eicosatetraenoyl-CoA => Coenzyme A + TG(18:0/18:3(9Z,12Z,15Z)/20:4(8Z,11Z,14Z,17Z)); catalysed by Diacylglycerol O-acyltransferase (Dgat1)

Linked pathways:
Glycolysis via Dihydroxyacetone phosphate

References:
PMID 15057822, PMID 22673903